O-Antigen nucleotide sugar biosynthesis - Chlamydia trachomatis L2b/Ams2
KEGG pathway ctla00541
Organism: Chlamydia trachomatis L2b/Ams2 (Prokaryotes > Bacteria > Chlamydiota > Chlamydia)
Derived from the reference map by orthology, which does not show that the pathway is active here.
Class: Metabolism > Glycan biosynthesis and metabolism

CMP-KDO biosynthesis, ribulose-5P => CMP-KDO (module M00063, partly present):
(1) D-Ribulose 5-phosphate <=> D-Arabinose 5-phosphate. D-Arabinose 5-phosphate <=> D-Ribulose 5-phosphate (R01530, EC 5.3.1.13). Catalysed by arabinose-5-phosphate isomerase: L2BAMS2_00413.
(2) D-Arabinose 5-phosphate => 3-Deoxy-D-manno-octulosonate 8-phosphate. 3-Deoxy-D-manno-octulosonate 8-phosphate + Orthophosphate <=> Phosphoenolpyruvate + D-Arabinose 5-phosphate + H2O (R03254, EC 2.5.1.55). Catalysed by 2-dehydro-3-deoxyphosphooctonate aldolase (KDO 8-P synthase): L2BAMS2_00688.
(3) 3-Deoxy-D-manno-octulosonate 8-phosphate => 3-Deoxy-D-manno-octulosonate. Reaction R03350. No gene is listed for this step.
(4) 3-Deoxy-D-manno-octulosonate => CMP-3-deoxy-D-manno-octulosonate. CTP + 3-Deoxy-D-manno-octulosonate <=> Diphosphate + CMP-3-deoxy-D-manno-octulosonate (R03351, EC 2.7.7.38). Catalysed by 3-deoxy-manno-octulosonate cytidylyltransferase (CMP-KDO synthetase): L2BAMS2_00183.

Further reactions:
N-Acetyl-alpha-D-glucosamine 1-phosphate => UDP-N-acetyl-alpha-D-glucosamine. UTP + N-Acetyl-alpha-D-glucosamine 1-phosphate <=> Diphosphate + UDP-N-acetyl-alpha-D-glucosamine (R00416, EC 2.7.7.23). Catalysed by UDP-N-acetylglucosamine/UDP-N-acetylgalactosamine diphosphorylase: L2BAMS2_00755.
